A KEGG organism pathway
Organism: Mesoplasma florum W37 (Prokaryotes > Bacteria > Mycoplasmatota > Mesoplasma)
Projected from a reference pathway through KEGG orthologs, so not all of it need apply to this organism.

Reaction sequence 1 (genes listed for only part of it):
1) alpha-D-Glucose => alpha-D-Glucose 6-phosphate. ATP + alpha-D-Glucose <=> ADP + alpha-D-Glucose 6-phosphate (R01786, EC 2.7.1.2). Catalysed by glucokinase: mflW37_5270.
2) alpha-D-Glucose 6-phosphate => D-Glucose 1-phosphate. D-Glucose 1-phosphate <=> alpha-D-Glucose 6-phosphate (R00959, EC 5.4.2.2). Catalysed by phosphoglucomutase: mflW37_1250.
3) D-Glucose 1-phosphate => UDP-glucose. Reaction R00289. No gene is listed for this step.

Further reactions:
* alpha-D-Glucose 6-phosphate <=> D-Fructose 6-phosphate (R13199, EC 5.3.1.9). Catalysed by glucose-6-phosphate isomerase: mflW37_2620.
* D-Fructose => D-Fructose 6-phosphate. ATP + D-Fructose <=> ADP + D-Fructose 6-phosphate (R00760, EC 2.7.1.4). Catalysed by fructokinase: mflW37_5420.

Name of this pathway: Biosynthesis of nucleotide sugars - Mesoplasma florum W37
KEGG pathway mfw01250
Class: Pathway map
